One subsystem of Lactobacillus paracasei strain LC-Ikematsu (Tjmoutinho/Lactobacillus), a genome-scale metabolic model of Lacticaseibacillus paracasei: 4 reactions and 4 genes.
The model file names no subsystems; reactions are grouped by the subsystem or pathway that their identifiers have in BiGG, VMH, KEGG or MetaCyc, so a group may be only a fragment of its pathway.

- H2O + LacCer <-> Galactose + Glucocerebroside in the cytosol. beta-D-Galactosyl-1,4-beta-D-glucosylceramide galactohydrolase (EC 3.2.1.23), encoded by 1597__SBML_DOT5SBML_DOT__peg_._2028.
- H2O + LacCer <-> beta D-Galactose + Glucocerebroside in the cytosol. beta-D-Galactosyl-1,4-beta-D-glucosylceramide galactohydrolase (EC 3.2.1.23), encoded by 1597__SBML_DOT5SBML_DOT__peg_._2028.
- H2O + Sphingomyelin <-> H+ + Ceramide + Phosphocholine in the cytosol. Sphingomyelin cholinephosphohydrolase (EC 3.1.4.12), encoded by 1597__SBML_DOT5SBML_DOT__peg_._1236.
- Neu5Ac + Cerebroside <-> H2O + GM4 in the cytosol. Acylneuraminyl hydrolase (EC 3.2.1.18), encoded by 1597__SBML_DOT5SBML_DOT__peg_._2263 or 1597__SBML_DOT5SBML_DOT__peg_._477.

Genes: 1597__SBML_DOT5SBML_DOT__peg_._2028, 1597__SBML_DOT5SBML_DOT__peg_._1236, 1597__SBML_DOT5SBML_DOT__peg_._2263, 1597__SBML_DOT5SBML_DOT__peg_._477

Subsystem: Sphingolipid metabolism